bin_148 (David-Lee86/min-com-choc), a genome-scale metabolic model of an organism or community that the file does not name: subsystems with one or two reactions (part 1 of 2)

superoxide radicals degradation
1. Superoxide:superoxide oxidoreductase (SUPEROX-DISMUT-RXN)
   2 superoxide + 2 H+ -> hydrogen peroxide + dioxygen  (cytosol)
   Genes: (bin_148_contig15_131001_131531_+) or (bin_148_contig18_165981_166589_+)
2. hydrogen-peroxide:hydrogen-peroxide oxidoreductase (CATAL-RXN)
   2 hydrogen peroxide -> 2 H2O + dioxygen  (cytosol)
   Genes: bin_148_contig14_86134_88251_-

tetrahydropteridine recycling
1. L-Phenylalanine,tetrahydrobiopterin:oxygen oxidoreductase (RXN-14206)
   a 4a-hydroxytetrahydropteridine -> a 6,7-dihydropteridine + H2O  (cytosol)
2. 5,6,7,8-tetrahydropteridine:NADH+ oxidoreductase (1.5.1.34-RXN)
   a 6,7-dihydropteridine + NAD(P)H + H+ -> a 5,6,7,8-tetrahydropteridine + NAD(P)+  (cytosol)
   Genes: bin_148_contig6_398376_399026_+

pyrimidine nucleobases salvage I
1. UMP:pyrophosphate phosphoribosyltransferase (URACIL-PRIBOSYLTRANS-RXN)
   5-phospho-α-D-ribose 1-diphosphate + uracil -> diphosphate + UMP  (cytosol)
   Genes: bin_148_contig6_393233_393664_+

xanthine and xanthosine salvage
1. Xanthosine:orthophosphate ribosyltransferase (XANTHOSINEPHOSPHORY-RXN)
   xanthosine + phosphate <-> xanthine + α-D-ribose-1-phosphate  (cytosol)
2. XMP:pyrophosphate phosphoribosyltransferase (XANPRIBOSYLTRAN-RXN)
   xanthine + 5-phospho-α-D-ribose 1-diphosphate -> XMP + diphosphate  (cytosol)
   Genes: bin_148_contig6_388989_389474_-

pyruvate fermentation to (R)-acetoin II
1. (S)-2-acetolactate pyruvate-lyase (carboxylating) (ACETOLACTSYN-RXN)
   H+ + 2 pyruvate -> (S)-2-acetolactate + CO2  (cytosol)
   Genes: (bin_148_contig15_127089_128729_+) or (bin_148_contig15_128974_129492_+) or (bin_148_contig2_55839_57443_-) or (bin_148_contig15_128708_128902_+)
2. (2S)-2-hydroxy-2-methyl-3-oxobutanoate carboxy-lyase [(3R)-3-hydroxybutan-2-one-forming] (ACETOLACTATE-DECARBOXYLASE-RXN)
   H+ + (S)-2-acetolactate -> (R)-acetoin + CO2  (cytosol)
   Genes: bin_148_contig2_57515_58297_-

3-methylthiopropanoate biosynthesis
1. 1,2-dihydroxy-5-(methylthio)pent-1-en-3-one:oxygen oxidoreductase (R146-RXN)
   1,2-dihydroxy-5-(methylsulfanyl)pent-1-en-3-one + dioxygen -> H+ + 3-(methylsulfanyl)propanoate + formate + carbon monoxide  (cytosol)
   Genes: bin_148_contig6_362137_362682_-

glycine biosynthesis I
1. 5,10-Methylenetetrahydrofolate:glycine hydroxymethyltransferase (GLYOHMETRANS-RXN)
   L-serine + a tetrahydrofolate <-> glycine + a 5,10-methylenetetrahydrofolate + H2O  (cytosol)
   Genes: bin_148_contig15_104162_105487_+

N-end rule pathway II (prokaryotic)
1. RXN-17899
   an L-leucyl-[tRNALeu] + an N-terminal L-aspartyl-[protein] -> a [protein] N-terminal L-leucyl-L-aspartate + a tRNALeu + H+  (cytosol)
   Genes: bin_148_contig15_100510_101262_-
2. RXN-17898
   an L-leucyl-[tRNALeu] + an N-terminal L-glutamyl-[protein] -> a [protein] N-terminal L-leucyl-L-glutamate + a tRNALeu + H+  (cytosol)
   Genes: bin_148_contig15_100510_101262_-

L-cysteine biosynthesis I
1. serine O-acetyltransferase (SERINE-O-ACETTRAN-RXN)
   L-serine + acetyl-CoA -> O-acetyl-L-serine + CoA  (cytosol)
   Genes: bin_148_contig6_414450_415304_-
2. O3-Acetyl-L-serine acetate-lyase (adding hydrogen sulfide) (ACSERLY-RXN)
   O-acetyl-L-serine + hydrogen sulfide -> L-cysteine + acetate + H+  (cytosol)
   Genes: (bin_148_contig8_158225_158611_+) or (bin_148_contig6_345644_346630_-)

glycine biosynthesis IV
1. L-Threonine acetaldehyde-lyase (THREONINE-ALDOLASE-RXN)
   L-threonine <-> glycine + acetaldehyde  (cytosol)
   Genes: (bin_148_contig2_66680_67396_+) or (bin_148_contig2_66282_66683_+) or (bin_148_contig14_39702_40667_+)

UDP-alpha-D-glucuronate biosynthesis (from UDP-glucose)
1. UDPglucose:NAD+ oxidoreductase (UGD-RXN)
   UDP-α-D-glucose + H2O + 2 NAD+ -> UDP-α-D-glucuronate + 2 NADH + 3 H+  (cytosol)
   Genes: (bin_148_contig18_224586_225311_-) or (bin_148_contig18_225319_226101_-)

assimilatory sulfate reduction I
1. 1.8.4.8-RXN
   3'-phosphoadenylyl-sulfate + a reduced thioredoxin -> adenosine 3',5'-bisphosphate + sulfite + an oxidized thioredoxin + 2 H+  (cytosol)
   Genes: bin_148_contig5_117606_118292_-
2. hydrogen-sulfide:NADP+ oxidoreductase (SULFITE-REDUCT-RXN)
   sulfite + 3 NADPH + 5 H+ -> hydrogen sulfide + 3 NADP+ + 3 H2O  (cytosol)
   Genes: bin_148_contig5_109707_111401_-

D-lactate to cytochrome bo oxidase electron transfer
1. D-lactate dehydrogenase (DLACTDEHYDROGFAD-RXN)
   a ubiquinone + (R)-lactate -> a ubiquinol + pyruvate  (cytosol)
   Genes: bin_148_contig6_316581_318299_-
2. cytochrome oxidase bd (RXN0-5268)
   dioxygen [cytosol] + 5 H+ [cytosol] + 2 a ubiquinol [cytosol] -> 2 H2O [cytosol] + 2 a ubiquinone [cytosol] + 5 H+ [extracellular]
   Genes: (bin_148_contig4_160511_161434_+) or (bin_148_contig4_161440_163431_+)

pyruvate to cytochrome bd oxidase electron transfer
1. pyruvate oxidase (RXN-11496)
   pyruvate + H2O + a ubiquinone -> CO2 + a ubiquinol + acetate  (cytosol)
   Genes: (bin_148_contig18_220784_221248_+) or (bin_148_contig18_221371_221889_+) or (bin_148_contig18_222015_222518_+)
2. cytochrome oxidase bd (RXN0-5266)
   2 a ubiquinol [cytosol] + dioxygen [cytosol] + 4 H+ [cytosol] -> 2 a ubiquinone [cytosol] + 4 H+ [extracellular] + 2 H2O [cytosol]
   Genes: (bin_148_contig4_214566_215030_-) or (bin_148_contig4_215143_215703_-) or (bin_148_contig6_477861_478880_-) or (bin_148_contig6_478884_480317_-) or (bin_148_contig4_215729_217342_-)

pyruvate to cytochrome bo oxidase electron transfer
1. pyruvate oxidase (RXN-11496)
   pyruvate + H2O + a ubiquinone -> CO2 + a ubiquinol + acetate  (cytosol)
   Genes: (bin_148_contig18_220784_221248_+) or (bin_148_contig18_221371_221889_+) or (bin_148_contig18_222015_222518_+)
2. cytochrome oxidase bd (RXN0-5268)
   dioxygen [cytosol] + 5 H+ [cytosol] + 2 a ubiquinol [cytosol] -> 2 H2O [cytosol] + 2 a ubiquinone [cytosol] + 5 H+ [extracellular]
   Genes: (bin_148_contig4_160511_161434_+) or (bin_148_contig4_161440_163431_+)

sulfate activation for sulfonation
1. ATP:sulfate adenylyltransferase (SULFATE-ADENYLYLTRANS-RXN)
   H+ + sulfate + ATP -> adenosine 5'-phosphosulfate + diphosphate  (cytosol)
   Genes: (bin_148_contig5_116746_117204_-) or (bin_148_contig5_117201_117542_-) or (bin_148_contig5_115447_116625_-) or (bin_148_contig5_114760_115167_-)
2. ATP:adenylylsulfate 3'-phosphotransferase (ADENYLYLSULFKIN-RXN)
   adenosine 5'-phosphosulfate + ATP -> H+ + 3'-phosphoadenylyl-sulfate + ADP  (cytosol)
   Genes: (bin_148_contig5_115447_116625_-) or (bin_148_contig5_114760_115167_-)

proline to cytochrome bo oxidase electron transfer
1. RXN0-7008
   a ubiquinone + L-proline -> a ubiquinol + H+ + (S)-1-pyrroline-5-carboxylate  (cytosol)
   Genes: (bin_148_contig18_209321_210169_+) or (bin_148_contig18_210114_211118_+) or (bin_148_contig18_212711_212947_+) or (bin_148_contig1_4440_4814_-) or (bin_148_contig1_6016_7794_-) or (bin_148_contig18_212076_212513_+) or (bin_148_contig1_4853_5938_-) or (bin_148_contig18_211225_212052_+)
2. cytochrome oxidase bd (RXN0-5268)
   dioxygen [cytosol] + 5 H+ [cytosol] + 2 a ubiquinol [cytosol] -> 2 H2O [cytosol] + 2 a ubiquinone [cytosol] + 5 H+ [extracellular]
   Genes: (bin_148_contig4_160511_161434_+) or (bin_148_contig4_161440_163431_+)

phosphatidylethanolamine biosynthesis I
1. CDP-diacylglycerol-L-serine O-phosphatidyltransferase (PHOSPHASERSYN-RXN)
   a CDP-diacylglycerol + L-serine -> CMP + a phosphatidylserine + H+  (cytosol)
   Genes: bin_148_contig6_301246_302313_+
2. PS decarboxylase (PHOSPHASERDECARB-RXN)
   a phosphatidylserine + H+ -> a phosphatidylethanolamine + CO2  (cytosol)
   Genes: bin_148_contig6_300551_301240_+

PWY-8328
1. Acetate:CoA ligase (AMP-forming) (ACETATE--COA-LIGASE-RXN)
   CoA + acetate + ATP <-> acetyl-CoA + diphosphate + AMP  (cytosol)
   Genes: (bin_148_contig18_205522_206640_-) or (bin_148_contig18_205115_205666_-) or (bin_148_contig4_108346_110307_-)

acetate conversion to acetyl-CoA
1. Acetate:CoA ligase (AMP-forming) (ACETATE--COA-LIGASE-RXN)
   CoA + acetate + ATP <-> acetyl-CoA + diphosphate + AMP  (cytosol)
   Genes: (bin_148_contig18_205522_206640_-) or (bin_148_contig18_205115_205666_-) or (bin_148_contig4_108346_110307_-)

L-cysteine degradation III
1. L-Cysteine:2-oxoglutarate aminotransferase (CYSTEINE-AMINOTRANSFERASE-RXN)
   L-cysteine + 2-oxoglutarate <-> 2-oxo-3-sulfanylpropanoate + L-glutamate  (cytosol)
2. 3-mercaptopyruvate:cyanide sulfurtransferase (MERCAPYSTRANS-RXN)
   2-oxo-3-sulfanylpropanoate + a reduced thioredoxin -> pyruvate + hydrogen sulfide + an oxidized thioredoxin  (cytosol)
   Genes: (bin_148_contig5_82110_82952_+) or (bin_148_contig2_60104_60523_-) or (bin_148_contig2_59649_60086_-)

3-dehydroquinate biosynthesis I
1. Phosphoenolpyruvate:D-erythrose-4-phosphate (DAHPSYN-RXN)
   phosphoenolpyruvate + D-erythrose 4-phosphate + H2O -> 3-deoxy-D-arabino-heptulosonate 7-phosphate + phosphate  (cytosol)
   Genes: bin_148_contig15_139412_140791_-
2. 2-Dehydro-3-deoxy-D-arabino-heptonate 7-phosphate phosphate-lyase (3-DEHYDROQUINATE-SYNTHASE-RXN)
   3-deoxy-D-arabino-heptulosonate 7-phosphate -> 3-dehydroquinate + phosphate  (cytosol)
   Genes: (bin_148_contig6_293719_294306_+) or (bin_148_contig6_294369_294671_+) or (bin_148_contig6_294703_295539_+)

Kdo transfer to lipid IVA (generic)
1. RXN-22486
   CMP-3-deoxy-β-D-manno-octulosonate + a lipid IVA -> an α-Kdo-(2→6)-[lipid IVA] + CMP + H+  (cytosol)
   Genes: (bin_148_contig5_108392_109213_-) or (bin_148_contig5_107191_108342_-)
2. RXN-22487
   CMP-3-deoxy-β-D-manno-octulosonate + an α-Kdo-(2→6)-[lipid IVA] -> an α-Kdo-(2->4)-α-Kdo-(2->6)-[lipid IVA] + CMP + H+  (cytosol)
   Genes: (bin_148_contig5_108392_109213_-) or (bin_148_contig5_107191_108342_-)

4-aminobutanoate degradation II
1. 4-Aminobutanoate:2-oxoglutarate aminotransferase (GABATRANSAM-RXN)
   4-aminobutanoate + 2-oxoglutarate -> succinate semialdehyde + L-glutamate  (cytosol)
   Genes: (bin_148_contig2_75602_76558_+) or (bin_148_contig2_76576_76881_+)
2. Succinate-semialdehyde:NADP+ oxidoreductase (SUCCSEMIALDDEHYDROG-RXN)
   succinate semialdehyde + NADP+ + H2O -> succinate + NADPH + 2 H+  (cytosol)
   Genes: (bin_148_contig3_108985_109485_+) or (bin_148_contig4_58292_59065_-) or (bin_148_contig3_107964_108563_+) or (bin_148_contig14_137331_138512_+) or (bin_148_contig15_4637_6007_-) or (bin_148_contig4_57675_58379_-) or (bin_148_contig3_108611_108970_+)

4-aminobutanoate degradation III
1. 4-Aminobutanoate:2-oxoglutarate aminotransferase (GABATRANSAM-RXN)
   4-aminobutanoate + 2-oxoglutarate -> succinate semialdehyde + L-glutamate  (cytosol)
   Genes: (bin_148_contig2_75602_76558_+) or (bin_148_contig2_76576_76881_+)
2. Succinate-semialdehyde:NAD+ oxidoreductase (RXN0-5293)
   succinate semialdehyde + NAD(P)+ + H2O -> NAD(P)H + succinate + 2 H+  (cytosol)
   Genes: (bin_148_contig3_108985_109485_+) or (bin_148_contig4_58292_59065_-) or (bin_148_contig3_107964_108563_+) or (bin_148_contig14_137331_138512_+) or (bin_148_contig15_4637_6007_-) or (bin_148_contig4_57675_58379_-) or (bin_148_contig3_108611_108970_+)

glycerophosphodiester degradation
1. GLYCPDIESTER-RXN
   a glycerophosphodiester + H2O -> an alcohol + sn-glycerol 3-phosphate + H+  (cytosol)
   Genes: (bin_148_contig5_220787_221497_+) or (bin_148_contig14_133357_134466_-)
2. DL-glycerol 3-phosphate oxidase (misleading) (RXN-15745)
   an electron-transfer quinone + sn-glycerol 3-phosphate -> an electron-transfer quinol + glycerone phosphate  (cytosol)
   Genes: (bin_148_contig7_4300_5697_-) or (bin_148_contig5_21193_21474_+) or (bin_148_contig5_20572_20850_+) or (bin_148_contig5_20126_20521_+) or (bin_148_contig7_4123_4287_-)

4-aminobutanoate degradation I
1. 4-Aminobutanoate:2-oxoglutarate aminotransferase (GABATRANSAM-RXN)
   4-aminobutanoate + 2-oxoglutarate -> succinate semialdehyde + L-glutamate  (cytosol)
   Genes: (bin_148_contig2_75602_76558_+) or (bin_148_contig2_76576_76881_+)
2. Succinate-semialdehyde:NAD+ oxidoreductase (SUCCINATE-SEMIALDEHYDE-DEHYDROGENASE-RXN)
   succinate semialdehyde + H2O + NAD+ -> succinate + NADH + 2 H+  (cytosol)

cytidylyl molybdenum cofactor sulfurylation
1. RXN-21561
   cytidylyl molybdenum cofactor (trioxo) + a cytidylyl molybdenum cofactor chaperone -> a [cytidylyl molybdenum cofactor chaperone]-cytidylyl molybdenum cofactor  (cytosol)
2. RXN-21560
   L-cysteine + a [cytidylyl molybdenum cofactor chaperone]-cytidylyl molybdenum cofactor + a reduced two electron carrier -> L-alanine + a [cytidylyl molybdenum cofactor chaperone]-cytidylyl molybdenum cofactor (sulfo-dioxo) + H2O + an oxidized electron carrier  (cytosol)
   Genes: (bin_148_contig18_55673_56467_-) or (bin_148_contig17_47007_48203_-) or (bin_148_contig18_55203_55676_-) or (bin_148_contig17_48248_49369_-)

S-methyl-5'-thioadenosine degradation II
1. 5'-Methylthioadenosine:orthophosphate (5-METHYLTHIOADENOSINE-PHOSPHORYLASE-RXN)
   S-methyl-5'-thioadenosine + phosphate -> adenine + S-methyl-5-thio-α-D-ribose 1-phosphate  (cytosol)
   Genes: bin_148_contig6_270348_271238_-

(Kdo)2-lipid A biosynthesis (generic)
1. RXN-22488
   a fatty acyl-[acyl-carrier protein] + an α-Kdo-(2->4)-α-Kdo-(2->6)-[lipid IVA] -> an α-Kdo-(2->4)-α-Kdo-(2->6)-(acyl)-[lipid IVA] + a soluble [acyl-carrier protein]  (cytosol)
   Genes: (bin_148_contig5_105581_105799_-) or (bin_148_contig5_105286_105543_-) or (bin_148_contig5_105862_106194_-)
2. RXN-22489
   a fatty acyl-[acyl-carrier protein] + an α-Kdo-(2->4)-α-Kdo-(2->6)-(acyl)-[lipid IVA] -> an α-Kdo-(2->4)-α-Kdo-(2->6)-(acyl)2-[lipid IVA] + a soluble [acyl-carrier protein]  (cytosol)

N6-L-threonylcarbamoyladenosine37-modified tRNA biosynthesis
1. ATP:L-threonyl,bicarbonate adenylyltransferase (RXN-14569)
   L-threonine + hydrogencarbonate + ATP -> (L-threonylcarbamoyl)adenylate + diphosphate + H2O  (cytosol)
   Genes: (bin_148_contig18_195830_196855_+) or (bin_148_contig18_195336_195884_+)
2. RXN-14570
   (L-threonylcarbamoyl)adenylate + an adenine37 in tRNA -> an N6-L-threonylcarbamoyladenine37 in tRNA + AMP + H+  (cytosol)
   Genes: (bin_148_contig6_283982_285022_+) or (bin_148_contig4_48219_48920_+)

(Kdo)2-lipid A biosynthesis I
1. Endotoxin Synthesis (lauroyl transferase) (LAUROYLACYLTRAN-RXN)
   a dodecanoyl-[acp] + α-Kdo-(2->4)-α-Kdo-(2->6)-lipid IVA (E. coli) -> α-Kdo-(2->4)-α-Kdo-(2->6)-(lauroyl)-lipid IVA (E. coli) + a soluble [acyl-carrier protein]  (cytosol)
   Genes: (bin_148_contig5_105581_105799_-) or (bin_148_contig5_105286_105543_-) or (bin_148_contig5_105862_106194_-)
2. MYRISTOYLACYLTRAN-RXN
   a myristoyl-[acp] + α-Kdo-(2->4)-α-Kdo-(2->6)-(lauroyl)-lipid IVA (E. coli) -> α-D-Kdo-(2→4)-α-D-Kdo-(2→6)-lipid A (E. coli) + a soluble [acyl-carrier protein]  (cytosol)

O-antigen building blocks biosynthesis (E. coli)
1. UDP-D-galactopyranose furanomutase (GALPMUT-RXN)
   UDP-α-D-galactose -> UDP-α-D-galactofuranose  (cytosol)
   Genes: (bin_148_contig18_191376_192293_-) or (bin_148_contig18_191141_191530_-)

UDP-alpha-D-galactofuranose biosynthesis
1. UDP-D-galactopyranose furanomutase (GALPMUT-RXN)
   UDP-α-D-galactose -> UDP-α-D-galactofuranose  (cytosol)
   Genes: (bin_148_contig18_191376_192293_-) or (bin_148_contig18_191141_191530_-)

superpathway of UDP-glucose-derived O-antigen building blocks biosynthesis
1. UDPglucose 4-epimerase (UDPGLUCEPIM-RXN)
   UDP-α-D-glucose <-> UDP-α-D-galactose  (cytosol)
   Genes: bin_148_contig6_252119_253105_+
2. UDP-D-galactopyranose furanomutase (GALPMUT-RXN)
   UDP-α-D-galactose -> UDP-α-D-galactofuranose  (cytosol)
   Genes: (bin_148_contig18_191376_192293_-) or (bin_148_contig18_191141_191530_-)

L-alanine degradation I
1. L-Alanine racemase (ALARACECAT-RXN)
   L-alanine <-> D-alanine  (cytosol)
   Genes: (bin_148_contig12_166976_168109_-) or (bin_148_contig8_37334_38332_+)
2. D-alanine dehydrogenase (DALADEHYDROG-RXN)
   an electron-transfer quinone + H2O + D-alanine -> an electron-transfer quinol + ammonium + pyruvate  (cytosol)

UDP-alpha-D-galactose biosynthesis
1. UDPglucose 4-epimerase (UDPGLUCEPIM-RXN)
   UDP-α-D-glucose <-> UDP-α-D-galactose  (cytosol)
   Genes: bin_148_contig6_252119_253105_+

myo-inositol biosynthesis
1. 1D-myo-inositol-3-phosphate lyase (isomerizing) (MYO-INOSITOL-1-PHOSPHATE-SYNTHASE-RXN)
   D-glucopyranose 6-phosphate -> 1D-myo-inositol 3-monophosphate  (cytosol)
2. 1D-myo-Inositol 3-phosphate phosphahydrolase (MYO-INOSITOL-1OR-4-MONOPHOSPHATASE-RXN)
   1D-myo-inositol 3-monophosphate + H2O -> myo-inositol + phosphate  (cytosol)
   Genes: (bin_148_contig5_87076_87246_-) or (bin_148_contig6_403013_403846_+) or (bin_148_contig5_103446_104162_-) or (bin_148_contig5_87266_87868_-)

tetrahydrofolate salvage from 5,10-methenyltetrahydrofolate
1. 5,10-Methenyltetrahydrofolate 5-hydrolase(decyclizing) (METHENYLTHFCYCLOHYDRO-RXN)
   a 5,10-methenyltetrahydrofolate + H2O <-> an N10-formyltetrahydrofolate + H+  (cytosol)
   Genes: bin_148_contig3_56576_57484_+
2. 10-Formyltetrahydrofolate:5'-phosphoribosylglycinamide (GART-RXN)
   an N10-formyltetrahydrofolate + N1-(5-phospho-β-D-ribosyl)glycinamide -> a tetrahydrofolate + N2-formyl-N1-(5-phospho-β-D-ribosyl)glycinamide + H+  (cytosol)
   Genes: bin_148_contig6_233580_234128_+

polyphosphate metabolism
1. ATP:polyphosphate phosphotransferase (POLYPHOSPHATE-KINASE-RXN)
   ATP + long chain polyphosphate <-> ADP + long chain polyphosphate  (cytosol)
   Genes: bin_148_contig6_226816_228795_-
2. Polyphosphate phosphohydrolase (EXOPOLYPHOSPHATASE-RXN)
   long chain polyphosphate + H2O -> long chain polyphosphate + phosphate  (cytosol)
   Genes: (bin_148_contig6_225207_225554_-) or (bin_148_contig6_225794_226522_-)

thioredoxin pathway
1. THIOREDOXIN-RXN
   a reduced thioredoxin + an oxidized electron carrier -> an oxidized thioredoxin + a reduced two electron carrier  (cytosol)
2. NADP-thioredoxin reductase (THIOREDOXIN-REDUCT-NADPH-RXN)
   an oxidized thioredoxin + NADPH + H+ -> a reduced thioredoxin + NADP+  (cytosol)
   Genes: (bin_148_contig8_36779_37201_+) or (bin_148_contig8_36126_36704_+) or (bin_148_contig18_101406_101831_+)

N-acetylglucosamine degradation II
1. D-Mannitol:NAD+ 2-oxidoreductase (N-ACETYLGLUCOSAMINE-KINASE-RXN)
   N-Acetyl-D-glucosamine + ATP -> N-acetyl-D-glucosamine 6-phosphate + H+ + ADP  (cytosol)
   Genes: bin_148_contig4_93120_94181_-

N-end rule pathway I (prokaryotic)
1. L-leucyl-tRNA:protein leucyltransferase (LEUCYLTRANSFERASE-RXN)
   an L-leucyl-[tRNALeu] + an N-terminal L-lysyl-[protein] -> a [protein] N-terminal L-leucyl-L-lysine + a tRNALeu + H+  (cytosol)
   Genes: (bin_148_contig6_197256_197510_-) or (bin_148_contig6_197495_197911_-)
2. RXN-17846
   an L-leucyl-[tRNALeu] + an N-terminal arginyl-[protein] -> a [protein] N-terminal L-leucyl-L-arginine + a tRNALeu + H+  (cytosol)
   Genes: (bin_148_contig6_197256_197510_-) or (bin_148_contig6_197495_197911_-)

N-acetylglucosamine degradation I
1. N-Acetyl-D-glucosamine-6-phosphate amidohydrolase (NAG6PDEACET-RXN)
   N-acetyl-D-glucosamine 6-phosphate + H2O -> D-glucosamine 6-phosphate + acetate  (cytosol)
   Genes: bin_148_contig4_90855_91778_-
2. 2-amino-2-deoxy-D-glucose-6-phosphate aminohydrolase (ketol isomerizing) (GLUCOSAMINE-6-P-DEAMIN-RXN)
   α-D-glucosamine 6-phosphate + H2O <-> β-D-fructofuranose 6-phosphate + ammonium  (cytosol)
   Genes: bin_148_contig12_57821_58621_+

L-asparagine biosynthesis I
1. L-aspartate:L-glutamine amido-ligase (AMP-forming) (ASNSYNB-RXN)
   ATP + L-aspartate + L-glutamine + H2O -> AMP + diphosphate + L-asparagine + L-glutamate + H+  (cytosol)
   Genes: (bin_148_contig18_151440_151754_+) or (bin_148_contig18_150272_150991_+) or (bin_148_contig18_151823_152041_+) or (bin_148_contig18_151002_151280_+)

pyruvate fermentation to ethanol II
1. Pyruvate carboxy-lyase (RXN-6161)
   pyruvate + H+ -> acetaldehyde + CO2  (cytosol)
   Genes: bin_148_contig14_114886_116577_-
2. Ethanol:NAD+ oxidoreductase (ALCOHOL-DEHYDROG-RXN)
   ethanol + NAD+ <-> acetaldehyde + NADH + H+  (cytosol)
   Genes: (bin_148_contig4_206811_207926_+) or (bin_148_contig6_254064_254780_+) or (bin_148_contig6_254825_255046_+) or (bin_148_contig4_59098_60126_-)

glutathione biosynthesis
1. L-Glutamate:L-cysteine gamma-ligase (ADP-forming) (GLUTCYSLIG-RXN)
   L-glutamate + L-cysteine + ATP -> γ-L-glutamyl-L-cysteine + ADP + phosphate + H+  (cytosol)
   Genes: (bin_148_contig18_139295_139690_+) or (bin_148_contig18_140691_140819_+)
2. gamma-L-Glutamyl-L-cysteine:glycine ligase (ADP-forming) (GLUTATHIONE-SYN-RXN)
   glycine + γ-L-glutamyl-L-cysteine + ATP -> glutathione + ADP + phosphate + H+  (cytosol)
   Genes: bin_148_contig18_96425_97423_-

glycerol-3-phosphate to fumarate electron transfer
1. FRD (R601-RXN)
   a menaquinol + fumarate <-> a menaquinone + succinate  (cytosol)
   Genes: (bin_148_contig4_66287_67888_+) or (bin_148_contig4_67925_68707_+)
2. RXN-15740
   a menaquinone + sn-glycerol 3-phosphate -> a menaquinol + glycerone phosphate  (cytosol)
   Genes: (bin_148_contig7_4300_5697_-) or (bin_148_contig5_21193_21474_+) or (bin_148_contig5_20572_20850_+) or (bin_148_contig5_20126_20521_+) or (bin_148_contig7_4123_4287_-)

succinate to cytochrome bd oxidase electron transfer
1. succinate dehydrogenase (irreversible) (SUCCINATE-DEHYDROGENASE-UBIQUINONE-RXN)
   a ubiquinone + succinate -> a ubiquinol + fumarate  (cytosol)
   Genes: (bin_148_contig4_66287_67888_+) or (bin_148_contig4_67925_68707_+)
2. cytochrome oxidase bd (RXN0-5266)
   2 a ubiquinol [cytosol] + dioxygen [cytosol] + 4 H+ [cytosol] -> 2 a ubiquinone [cytosol] + 4 H+ [extracellular] + 2 H2O [cytosol]
   Genes: (bin_148_contig4_214566_215030_-) or (bin_148_contig4_215143_215703_-) or (bin_148_contig6_477861_478880_-) or (bin_148_contig6_478884_480317_-) or (bin_148_contig4_215729_217342_-)

succinate to cytochrome bo oxidase electron transfer
1. succinate dehydrogenase (irreversible) (SUCCINATE-DEHYDROGENASE-UBIQUINONE-RXN)
   a ubiquinone + succinate -> a ubiquinol + fumarate  (cytosol)
   Genes: (bin_148_contig4_66287_67888_+) or (bin_148_contig4_67925_68707_+)
2. cytochrome oxidase bd (RXN0-5268)
   dioxygen [cytosol] + 5 H+ [cytosol] + 2 a ubiquinol [cytosol] -> 2 H2O [cytosol] + 2 a ubiquinone [cytosol] + 5 H+ [extracellular]
   Genes: (bin_148_contig4_160511_161434_+) or (bin_148_contig4_161440_163431_+)